Nitrogen metabolism in Gardnerella vaginalis
Subsystem of 2702.152 (emmamglass/Gardnerella_Pangenome), a genome-scale metabolic model of Gardnerella vaginalis. It holds 3 reactions and 5 genes.
The model file names no subsystems; reactions are grouped by the subsystem or pathway that their identifiers have in BiGG, VMH, KEGG or MetaCyc, so a group may be only a fragment of its pathway.
Identifiers like mah:MEALZ_2286 are KEGG genes, often of other species, which seem to stand in for this genome's matching genes.

1. ammonium-hydroxide:NADP+ oxidoreductase, EC 1.7.1.4
   3 NADH + Nitrite + 4 H+ => NH4OH + H2O + 3 NAD  (cytosol)
   Genes: mah:MEALZ_2286

2. ATP:carbamate phosphotransferase, EC 2.7.2.2
   Carbamate + ATP <=> ADP + Carbamoylphosphate  (cytosol)
   Genes: gvg:HMPREF0421_20757 or gvg:HMPREF0421_20758 or haxi:HAALTHF_04080n

3. reduced ferredoxin:dinitrogen oxidoreductase (ATP-hydrolysing), EC 1.18.6.1
   N2 + 16 H2O + 16 ATP + 8 Reducedferredoxin <=> H2 + 16 ADP + 16 Phosphate + 2 NH3 + 6 H+ + 8 Oxidizedferredoxin  (cytosol)
   Genes: cyp:PCC8801_1785